CG (cumbof/muODE): guanosine deoxyribonucleotides de novo biosynthesis I
Organism: an organism or community that the file does not name
17 reactions and 3 genes.

reaction | equation | compartment | EC | gene rule | PMID
rxn00107_c0: ATP:2'-deoxy-5-hydroxymethylcytidine-5'-diphosphate phosphotransferase | ATP + 2'-Deoxy-5-hydroxymethylcytidine-5'-diphosphate <=> ADP + 2'-Deoxy-5-hydroxymethylcytidine-5'-triphosphate | cytosol | 2.7.4.6 | CP102272_1_4751 | -
rxn00117_c0: ATP:UDP phosphotransferase | ATP + UDP <=> ADP + UTP | cytosol | 2.7.4.6 | CP102272_1_4751 | -
rxn00237_c0: ATP:GDP phosphotransferase | ATP + GDP <=> ADP + GTP | cytosol | 2.7.4.6 | CP102272_1_4751 | -
rxn00238_c0: ATP:nucleoside-diphosphate phosphotransferase | ATP + NDP <=> ADP + NTP | cytosol | 2.7.4.6 | CP102272_1_4751 | -
rxn00409_c0: ATP:CDP phosphotransferase | ATP + CDP <=> ADP + CTP | cytosol | 2.7.4.6 | CP102272_1_4751 | -
rxn00515_c0: ATP:IDP phosphotransferase | ATP + IDP <=> ADP + ITP | cytosol | 2.7.4.6 | CP102272_1_4751 | -
rxn01512_c0: ATP:dTDP phosphotransferase | ATP + dTDP <=> ADP + TTP | cytosol | 2.7.4.6 | CP102272_1_4751 | -
rxn02517_c0: ATP:dIDP phosphotransferase | ATP + dIDP <=> ADP + dITP | cytosol | 2.7.4.6 | CP102272_1_4751 | -
rxn00839_c0: ATP:dADP phosphotransferase | ATP + dADP <=> ADP + dATP | cytosol | 2.7.4.6 | CP102272_1_4751 | -
rxn01353_c0: ATP:dGDP phosphotransferase | ATP + dGDP <=> ADP + dGTP | cytosol | 2.7.4.6 | CP102272_1_4751 | -
rxn01673_c0: ATP:dCDP phosphotransferase | ATP + dCDP <=> ADP + dCTP | cytosol | 2.7.4.6 | CP102272_1_4751 | -
rxn01678_c0: ATP:dUDP phosphotransferase | ATP + dUDP <=> ADP + dUTP | cytosol | 2.7.4.6 | CP102272_1_4751 | -
rxn05231_c0: 2'-Deoxyadenosine 5'-diphosphate:oxidized-thioredoxin 2'-oxidoreductase | ADP + trdrd => H2O + dADP + trdox | cytosol | 1.17.4.1 | CP102272_1_428 and CP102272_1_429 | -
rxn06641_c0: 2'-Deoxyribonucleoside diphosphate:oxidized-thioredoxin 2'-oxidoreductase | H2O + trdox + 2'-Deoxyribonucleoside diphosphate <=> trdrd + Ribonucleoside diphosphate | cytosol | 1.17.4.1 | CP102272_1_428 and CP102272_1_429 | -
rxn05233_c0: 2'-Deoxyguanosine 5'-diphosphate:oxidized-thioredoxin 2'-oxidoreductase | GDP + trdrd => H2O + dGDP + trdox | cytosol | 1.17.4.1 | CP102272_1_428 and CP102272_1_429 | -
rxn06075_c0: 2'-Deoxyuridine 5'-diphosphate:oxidized-thioredoxin 2'-oxidoreductase | UDP + trdrd => H2O + dUDP + trdox | cytosol | 1.17.4.1 | CP102272_1_428 and CP102272_1_429 | -
rxn06076_c0: 2'-Deoxycytidine diphosphate:oxidized-thioredoxin 2'-oxidoreductase | CDP + trdrd => H2O + dCDP + trdox | cytosol | 1.17.4.1 | CP102272_1_428 and CP102272_1_429 | -